Valine, leucine, and isoleucine metabolism in an organism or community that the file does not name
Subsystem of BC03_78 (blhansen/GEM_method_review), a genome-scale metabolic model of an organism or community that the file does not name. It holds 7 reactions and 12 genes.
The model file names no subsystems; reactions are grouped by the subsystem or pathway that their identifiers have in BiGG, VMH, KEGG or MetaCyc, so a group may be only a fragment of its pathway.

reaction | equation | compartment | EC | gene rule | PMID
HIBDm: 3-hydroxyisobutyrate dehydrogenase, mitochondrial | 3-hydroxy-2-isobutyrate + NAD(1-) <-> 2-methyl-3-oxopropanoate + H+ + NADH(2-) | mitochondrion | 1.1.1.31 | HGNC:4907 | -
MMTSADm: malonate-semialdehyde dehydrogenase (acetylating), mitochondrial | 2-methyl-3-oxopropanoate + coenzyme A(4-) + NAD(1-) -> H+ + (R)-methylmalonyl-CoA(5-) + NADH(2-) | mitochondrion | 1.2.1.18 | - | -
MMMm: methylmalonyl-CoA mutase | (R)-methylmalonyl-CoA(5-) <-> succinyl-CoA(5-) | mitochondrion | 5.4.99.2 | HGNC:7526 | -
OIVD2m: 2-oxoisovalerate dehydrogenase (acylating; 3-methyl-2-oxobutanoate), mitochondrial | 3-methyl-2-oxobutanoate + coenzyme A(4-) + NAD(1-) -> CO2 + isobutyryl-CoA(4-) + NADH(2-) | mitochondrion | 1.2.1.25 | (HGNC:2698 and HGNC:HGNC:987 and HGNC:986 and HGNC:HGNC:2898) or (HGNC:2698 and HGNC:HGNC:2898 and HGNC:HGNC:987 and HGNC:986) | -
ACOAD9m: acyl-CoA dehydrogenase (isobutyryl-CoA), mitochondrial | FAD + isobutyryl-CoA(4-) -> methacrylyl-CoA + FADH2(2-) | mitochondrion | 1.3.8, 1.3.99.3 | HGNC:87 or HGNC:89 | -
r0669: (S)-3-Hydroxyisobutyryl-CoA hydro-lyase Valine, leucine and isoleucine degradation EC:4.2.1.17 | methacrylyl-CoA + H2O -> 3-hydroxy-2-methylpropanoyl-CoA(4-) | mitochondrion | - | HGNC:3151 and HGNC:3247 and HGNC:4801 | -
r0560: 2-Methylpropanoyl-CoA:oxygen 2,3-oxidoreductase Valine, leucine and isoleucine degradation EC:1.3.99.2 | isobutyryl-CoA(4-) + coenzyme Q10 -> methacrylyl-CoA + ubiquinol-10 | mitochondrion | - | HGNC:90 | -

Genes: HGNC:87, HGNC:89, HGNC:4907, HGNC:7526, HGNC:2698, HGNC:HGNC:987, HGNC:986, HGNC:HGNC:2898, HGNC:90, HGNC:3151, HGNC:3247, HGNC:4801